Pyrimidine metabolism in Streptococcus anginosus
Subsystem of 1328.20 (emmamglass/ProbioticsAndWomensHealth), a genome-scale metabolic model of Streptococcus anginosus. It holds 63 reactions and 54 genes.
The model file names no subsystems; reactions are grouped by the subsystem or pathway that their identifiers have in BiGG, VMH, KEGG or MetaCyc, so a group may be only a fragment of its pathway.
Identifiers like sang:SAIN_0793 are KEGG genes, often of other species, which seem to stand in for this genome's matching genes.

reaction | equation | compartment | EC | gene rule | PMID
rxn38060_c: CARBPSYN-RXN | 2 ATP + L-Glutamine + H2CO3 + H2O → 2 ADP + Phosphate + L-Glutamate + Carbamoylphosphate + 2 H+ | cytosol | 6.3.5.5 | sang:SAIN_0793 or sang:SAIN_0792 or haxi:HAALTHF_04080n | -
rxn35448_c: ASPCARBTRANS-RXN | L-Aspartate + Carbamoylphosphate → N-Carbamoyl-L-aspartate + Phosphate + H+ | cytosol | 2.1.3.2 | sang:SAIN_0791 | -
rxn35449_c: Dihydroorotase | H+ + N-Carbamoyl-L-aspartate ⇌ H2O + S-Dihydroorotate | cytosol | 3.5.2.3 | sang:SAIN_0873 | -
rxn01361_c: (S)-Dihydroorotate:Nad+ Oxidoreductase | S-Dihydroorotate + NAD ⇌ Orotate + NADH + H+ | cytosol | 1.3.1.14, 1.3.3.2 | sang:SAIN_0800 or pmx:PERMA_0405 | -
rxn38243_c: OPRT | Orotidylic acid + PPi + H+ ⇌ PRPP + Orotate | cytosol | 2.4.2.10 | sang:SAIN_0838 | -
rxn29942_c: UMP diphosphorylase | Uracil + PRPP → PPi + H+ + UMP | cytosol | 2.4.2.9 | sang:SAIN_0789 or sie:SCIM_0434 | -
rxn32095_c: Ump Kinase | UMP + ATP + H+ ⇌ ADP + UDP | cytosol | 2.7.4.14, 2.7.4.22, 2.7.4.4 | sang:SAIN_0531 or sang:SAIN_0719 | -
rxn31059_c: Rxnqt-4150 | H2O + UMP → Phosphate + Uridine | cytosol | 3.1.3.5 | spei:EHW89_09125 or soi:I872_02635 or siu:SII_1827 or bih:BIP78_1623 or bcir:C2I06_22655 | -
rxn33463_c: Cytidine Deaminase | Cytidine + H2O + H+ ⇌ Uridine + NH3 | cytosol | 3.5.4.5 | sans:DK43_05200 or fpr:FP2_09840 or sagp:V193_04415 or sans:DK43_08140 | -
rxn01366_c: Uridine:Phosphate Alpha-D-Ribosyltransferase | Phosphate + Uridine ⇌ Ribose 1-phosphate + Uracil | cytosol | 2.4.2.2, 2.4.2.3 | sans:DK43_05190 or spoa:EQM13_03920 | -
rxn01799_c: deoxyuridine:orthophosphate 2-deoxy-D-ribosyltransferase | Phosphate + Deoxyuridine ⇌ Uracil + deoxyribose-1-phosphate | cytosol | 2.4.2.1, 2.4.2.23, 2.4.2.3 | sans:DK43_05190 or sang:SAIN_1203 or spoa:EQM13_03920 or ols:Olsu_1422 or sang:SAIN_1202 | -
rxn01146_c: Thymidine:Phosphate Deoxy-Alpha-D-Ribosyltransferase | Thymidine + Phosphate ⇌ deoxyribose-1-phosphate + Thymine | cytosol | 2.4.2.2, 2.4.2.4 | sans:DK43_05190 | -
rxn01648_c: Cytidine:orthophosphate alpha-D-ribosyltransferase | Cytosine + Ribose 1-phosphate → Phosphate + Cytidine | cytosol | 2.4.2.2 | sans:DK43_05190 | -
rxn01705_c: dCTP:cytidine 5'-phosphotransferase | dCTP + Cytidine ⇌ dCDP + CMP + H+ | cytosol | 2.7.1.48 | sang:SAIN_1702 or sang:SAIN_0727 | -
rxn01674_c: dCTP:uridine 5'-phosphotransferase | Uridine + dCTP ⇌ H+ + UMP + dCDP | cytosol | 2.7.1.48 | sang:SAIN_1702 or sang:SAIN_0727 | -
rxn00715_c: ITP:uridine 5'-phosphotransferase | ITP + Uridine ⇌ IDP + H+ + UMP | cytosol | 2.7.1.48 | sang:SAIN_1702 or sang:SAIN_0727 | -
rxn00707_c: ITP:cytidine 5'-phosphotransferase | ITP + Cytidine ⇌ CMP + H+ + IDP | cytosol | 2.7.1.48 | sang:SAIN_1702 or sang:SAIN_0727 | -
rxn01679_c: dUTP:uridine 5'-phosphotransferase | dUTP + Uridine ⇌ dUDP + H+ + UMP | cytosol | 2.7.1.48 | sang:SAIN_1702 or sang:SAIN_0727 | -
rxn01370_c: dGTP:uridine 5'-phosphotransferase | dGTP + Uridine ⇌ dGDP + H+ + UMP | cytosol | 2.7.1.48 | sang:SAIN_1702 or sang:SAIN_0727 | -
rxn38833_c: GTP:uridine 5'-phosphotransferase | GTP + Uridine ⇌ GDP + H+ + UMP | cytosol | 2.7.1.48 | sang:SAIN_1702 or sang:SAIN_0727 | -
rxn00712_c: UTP:uridine 5'-phosphotransferase | UTP + Uridine ⇌ UDP + H+ + UMP | cytosol | 2.7.1.48 | sang:SAIN_1702 or sang:SAIN_0727 | -
rxn01516_c: dTTP:uridine 5'-phosphotransferase | Uridine + TTP ⇌ H+ + UMP + dTDP | cytosol | 2.7.1.48 | sang:SAIN_1702 or sang:SAIN_0727 | -
rxn38831_c: ATP:uridine 5'-phosphotransferase | ATP + Uridine ⇌ ADP + H+ + UMP | cytosol | 2.7.1.48 | sang:SAIN_1702 or sang:SAIN_0727 | -
rxn01129_c: dATP:uridine 5'-phosphotransferase | dATP + Uridine ⇌ H+ + UMP + dADP | cytosol | 2.7.1.48 | sang:SAIN_1702 or sang:SAIN_0727 | -
rxn01128_c: dATP:cytidine 5'-phosphotransferase | dATP + Cytidine ⇌ CMP + H+ + dADP | cytosol | 2.7.1.48 | sang:SAIN_1702 or sang:SAIN_0727 | -
rxn01515_c: dTTP:cytidine 5'-phosphotransferase | TTP + Cytidine ⇌ dTDP + CMP + H+ | cytosol | 2.7.1.48 | sang:SAIN_1702 or sang:SAIN_0727 | -
rxn32898_c: Dtdp Phosphotransferase | ATP + dTDP ⇌ ADP + TTP | cytosol | 2.7.4.6 | sang:SAIN_0785 | -
rxn33672_c: Thymidylate Kinase | ATP + H+ + dTMP ⇌ ADP + dTDP | cytosol | 2.7.4.12, 2.7.4.13, 2.7.4.9 | tbi:Tbis_3467 or sang:SAIN_0479 | -
rxn01510_c: dGTP:cytidine 5'-phosphotransferase | dGTP + Cytidine ⇌ CMP + H+ + dGDP | cytosol | 2.7.1.48 | sang:SAIN_1702 or sang:SAIN_0727 | -
rxn01706_c: dUTP:cytidine 5'-phosphotransferase | dUTP + Cytidine ⇌ CMP + H+ + dUDP | cytosol | 2.7.1.48 | sang:SAIN_1702 or sang:SAIN_0727 | -
rxn30431_c: 2'-Deoxyuridine 5'-diphosphate:oxidized-thioredoxin | UDP + trdrd ⇌ H2O + dUDP + trdox | cytosol | 1.17.4.1 | sang:SAIN_1254 or jpo:G7058_09485 or rmr:Rmar_0431 or sang:SAIN_1255 or abi:Aboo_1160 | -
rxn33340_c: Dudp Phosphotransferase | ATP + dUDP ⇌ ADP + dUTP | cytosol | 2.7.4.6 | sang:SAIN_0785 | -
rxn32257_c: Dutp Pyrophosphatase | H2O + dUTP → PPi + 2 H+ + dUMP | cytosol | 3.6.1.19, 3.6.1.23 | sang:SAIN_1344 or ntr:B0W44_04475 or sang:SAIN_0177 or hadh:FRZ61_49710 | -
rxn29956_c: 5'-Nucleotidase (Dump) | dUMP + H2O → Phosphate + Deoxyuridine | cytosol | 3.1.3.5 | spei:EHW89_09125 or soi:I872_02635 or siu:SII_1827 or bih:BIP78_1623 or bcir:C2I06_22655 | -
rxn01800_c: Deoxycytidine aminohydrolase | Deoxycytidine + H2O + H+ ⇌ Deoxyuridine + NH3 | cytosol | 3.5.4.14, 3.5.4.5 | sans:DK43_05200 or fpr:FP2_09840 or sagp:V193_04415 or sans:DK43_08140 | -
rxn01518_c: ATP:deoxyuridine 5'-phosphotransferase | ATP + Deoxyuridine ⇌ ADP + H+ + dUMP | cytosol | 2.7.1.21 | spei:EHW89_04330 | -
rxn30447_c: ATP:dUMP phosphotransferase | ATP + H+ + dUMP ⇌ ADP + dUDP | cytosol | 2.7.4.4, 2.7.4.9 | tbi:Tbis_3467 or sang:SAIN_0479 | -
rxn32556_c: 5,10-Methylenetetrahydrofolate:dUMP C-methyltransferase | 5-10-Methylenetetrahydrofolate + dUMP → dTMP + Dihydrofolate | cytosol | 2.1.1.45 | sang:SAIN_0764 | -
rxn29955_c: 5'-nucleotidase (dTMP) | dTMP + H2O → Phosphate + Thymidine | cytosol | 3.1.3.35, 3.1.3.5 | spei:EHW89_09125 or soi:I872_02635 or siu:SII_1827 or bih:BIP78_1623 or bcir:C2I06_22655 | -
rxn01143_c: ATP:thymidine 5'-phosphotransferase | Thymidine + ATP ⇌ dTMP + ADP + H+ | cytosol | 2.7.1.21 | spei:EHW89_04330 | -
rxn31917_c: Dcmp Aminohydrolase | H2O + H+ + dCMP ⇌ NH3 + dUMP | cytosol | 3.5.4.12 | sang:SAIN_0991 | -
rxn32758_c: Thioredoxin Reductase (Nadph) | trdox + NADPH + H+ ⇌ trdrd + NADP | cytosol | 1.6.4.5, 1.8.1.9 | myv:G155_13275 or nom:AAT17_03620 or taci:TDSAC_0959 or sang:SAIN_0346 or tpr:Tpau_2496 or upi:EJG51_003790 | -
rxn30430_c: 2'-Deoxycytidine diphosphate:oxidized-thioredoxin 2'-oxidoreductase | CDP + trdrd ⇌ H2O + dCDP + trdox | cytosol | 1.17.4.1 | sang:SAIN_1254 or jpo:G7058_09485 or rmr:Rmar_0431 or sang:SAIN_1255 or abi:Aboo_1160 | -
rxn32308_c: Dcdp Phosphotransferase | ATP + dCDP ⇌ ADP + dCTP | cytosol | 2.7.4.6 | sang:SAIN_0785 | -
rxn28376_c: Cytidylate Kinase | ATP + H+ + dCMP ⇌ ADP + dCDP | cytosol | 2.7.4.14, 2.7.4.25 | sang:SAIN_0719 | -
rxn00368_c: UTP:cytidine 5'-phosphotransferase | UTP + Cytidine ⇌ UDP + CMP + H+ | cytosol | 2.7.1.48 | sang:SAIN_1702 or sang:SAIN_0727 | -
rxn00365_c: ATP:cytidine 5'-phosphotransferase | ATP + Cytidine ⇌ ADP + CMP + H+ | cytosol | 2.7.1.-, 2.7.1.213, 2.7.1.48 | sang:SAIN_1702 or sang:SAIN_0727 | -
rxn00369_c: GTP:cytidine 5'-phosphotransferase | GTP + Cytidine ⇌ GDP + CMP + H+ | cytosol | 2.7.1.-, 2.7.1.48 | sang:SAIN_1702 or sang:SAIN_0727 | -
rxn38082_c: Dihydroorotate Dehydrogenase (Ambiguous) | O2 + S-Dihydroorotate → H2O2 + Orotate | cytosol | 1.3.3.1, 1.3.98.1 | sang:SAIN_1602 | -
rxn29952_c: 5'-Nucleotidase (Dcmp) | dCMP + H2O → Phosphate + Deoxycytidine | cytosol | 3.1.3.-, 3.1.3.5 | spei:EHW89_09125 or soi:I872_02635 or siu:SII_1827 or bih:BIP78_1623 or bcir:C2I06_22655 | -
rxn32982_c: Cytidine-5'-Monophosphate Phosphohydrolase | CMP + H2O → Phosphate + Cytidine | cytosol | 3.1.3.5, 3.1.3.91 | spei:EHW89_09125 or soi:I872_02635 or siu:SII_1827 or bih:BIP78_1623 or bcir:C2I06_22655 | -
rxn16149_c: 3-Hydroxypropionate:Nadp+ Oxidoreductase | Hydracrylic acid + NADP ⇌ 3-Oxopropanoate + NADPH + H+ | cytosol | 1.1.1.-, 1.1.1.298 | sans:DK43_02635 or este:HNV03_09025 | -
rxn19341_c: 2',3'-Cyclic UMP 3'-nucleotidohydrolase | 2',3'-Cyclic UMP + H2O ⇌ 3'-UMP + H+ | cytosol | 3.1.4.16 | soi:I872_02635 or bcir:C2I06_22655 | -
rxn17767_c: 3'-nucleotidase (3'-UMP) | H2O + 3'-UMP → Phosphate + Uridine | cytosol | 3.1.3.6 | soi:I872_02635 or bcir:C2I06_22655 | -
rxn19340_c: 2',3'-Cyclic CMP 3'-nucleotidohydrolase | 2',3'-Cyclic CMP + H2O ⇌ 3'-CMP + H+ | cytosol | 3.1.4.16 | soi:I872_02635 or bcir:C2I06_22655 | -
rxn17766_c: 3'-nucleotidase (3'-cMP) | H2O + 3'-CMP → Phosphate + Cytidine | cytosol | 3.1.3.6 | soi:I872_02635 or bcir:C2I06_22655 | -
rxn33550_c: ATP:UDP phosphotransferase | ATP + UDP ⇌ ADP + UTP | cytosol | 2.7.4.6 | sang:SAIN_0785 | -
rxn33242_c: CTP synthase | H2O + ATP + L-Glutamine + UTP → ADP + Phosphate + L-Glutamate + CTP + 2 H+ | cytosol | 6.3.4.2 | sang:SAIN_1459 | -
rxn32981_c: ATP:CDP phosphotransferase | ATP + CDP ⇌ ADP + CTP | cytosol | 2.7.4.6 | sang:SAIN_0785 | -
rxn32058_c: Utp:Ammonia Ligase (Adp-Forming) | ATP + NH3 + UTP → ADP + Phosphate + CTP + 2 H+ | cytosol | 6.3.4.2 | sang:SAIN_1459 | -
rxn00107_c: Atp:2'-Deoxy-5-Hydroxymethylcytidine-5'-Diphosphate Phosphotransferase | 2'-Deoxy-5-hydroxymethylcytidine-5'-diphosphate + ATP ⇌ 2'-Deoxy-5-hydroxymethylcytidine-5'-triphosphate + ADP | cytosol | 2.7.4.6 | sang:SAIN_0785 | -
rxn38244_c: ODCase | H+ + Orotidylic acid → CO2 + UMP | cytosol | 4.1.1.23 | sang:SAIN_0836 | -
rxn27766_c: Cytidylate Kinase | ATP + CMP + H+ ⇌ ADP + CDP | cytosol | 2.7.4.14, 2.7.4.25 | sang:SAIN_0719 | -